Path2Models BMID000000140460: Riboflavin metabolism
Organism: Mycobacterium abscessus (strain ATCC 19977 / DSM 44196)
13 reactions and 13 genes.
The model assigns no subsystems; reactions are grouped by the KEGG pathway of their KEGG reaction, so a group may be only a fragment of its pathway. Arrows are two-way because the pipeline did not curate directions.

reaction | equation | compartment | EC | gene rule | PMID
ATP:FMN adenylyltransferase | H(+) + ATP + flavin mononucleotide ⇌ diphosphate(3-) + FAD | intracellular | 2.7.7.2 | MAB_RS15760 or MetaCyc_GJTG_3124_MONOMER | -
GTP 7,8-8,9-dihydrolase (diphosphate-forming) | 3 H2O + GTP ⇌ 2 H(+) + diphosphate(3-) + formate + 2,5-diamino-4-hydroxy-6-(5-phosphonatoribosylamino)pyrimidine(3-) | intracellular | 3.5.4.25 | MAB_RS14185 or MetaCyc_GJTG_2809_MONOMER | -
2,5-Diamino-6-hydroxy-4-(5-phosphoribosylamino)-pyrimidine 2-aminohydrolase | H(+) + H2O + 2,5-diamino-4-hydroxy-6-(5-phosphonatoribosylamino)pyrimidine(3-) ⇌ NH4(+) + 5-amino-6-(5-phospho-D-ribosylamino)uracil | intracellular | 3.5.4.26 | ribD | -
5-amino-6-(5-phosphoribitylamino)uracil:NADP+ 1'-oxidoreductase | H(+) + 5-amino-6-(5-phospho-D-ribosylamino)uracil + NADPH ⇌ 5-amino-6-(5-phospho-D-ribitylamino)uracil + NADP(+) | intracellular | 1.1.1.193 | ribD or MetaCyc_GJTG_2821_MONOMER | -
R07280 | 5-amino-6-(D-ribitylamino)uracil + phosphate ⇌ 5-amino-6-(5-phospho-D-ribitylamino)uracil + H2O | intracellular | 3.1.3.- | - | -
FMNH2:NADP+ oxidoreductase | 2 H(+) + flavin mononucleotide + NADPH ⇌ FMNH2 + NADP(+) | intracellular | 1.5.1.-, 1.5.1.29, 1.5.1.38, 1.5.1.39 | MetaCyc_GJTG_3433_MONOMER | -
R09083 | 5,6-dimethylbenzimidazole + H2O + D-erythrose 4-phosphate(2-) ⇌ FMNH2 + dioxygen | intracellular | 1.14.99.40 | bluB | -
FMNH2:NAD+ oxidoreductase | 2 H(+) + NADH(2-) + flavin mononucleotide ⇌ FMNH2 + NAD(+) | intracellular | 1.5.1.-, 1.5.1.29, 1.5.1.39, 1.5.1.41, 1.5.1.42 | MetaCyc_GJTG_4651_MONOMER | -
D-ribulose 5-phosphate formate-lyase (L-3,4-dihydroxybutan-2-one 4-phosphate-forming) | H(+) + 1-deoxy-L-glycero-tetrulose 4-phosphate + formate ⇌ D-ribulose 5-phosphate(2-) | intracellular | 4.1.99.12 | MAB_RS14185 or MetaCyc_GJTG_2809_MONOMER | -
ATP:riboflavin 5'-phosphotransferase | H(+) + flavin mononucleotide + ADP ⇌ riboflavin + ATP | intracellular | 2.7.1.26 | MAB_RS15760 or MetaCyc_GJTG_3124_MONOMER | -
6,7-Dimethyl-8-(1-D-ribityl)lumazine:6,7-dimethyl-8-(1-D-ribityl)lumazine 2,3-butanediyltransferase | H(+) + riboflavin + 5-amino-6-(D-ribitylamino)uracil ⇌ H(+) + 2 6,7-dimethyl-8-(1-D-ribityl)lumazine | intracellular | 2.5.1.9 | MAB_RS14190 or MetaCyc_GJTG_2810_MONOMER | -
5-amino-6-(D-ribitylamino)uracil butanedionetransferase | H(+) + 6,7-dimethyl-8-(1-D-ribityl)lumazine + 2 H2O + phosphate ⇌ H(+) + 1-deoxy-L-glycero-tetrulose 4-phosphate + 5-amino-6-(D-ribitylamino)uracil | intracellular | 2.5.1.78, 2.5.1.9 | ribH or MetaCyc_GJTG_2808_MONOMER | -
CTP:riboflavin 5'-phosphotransferase | H(+) + CDP + flavin mononucleotide ⇌ riboflavin + CTP(3-) | intracellular | 2.7.1.161 | MAB_RS15760 | -